A KEGG organism pathway
Organism: Plantactinospora sp. BC1 (Prokaryotes > Bacteria > Actinomycetota > Plantactinospora)
Derived from the reference map by orthology, which does not show that the pathway is active here.

Reactions:
* 1D-myo-Inositol 3-phosphate => myo-Inositol. 1D-myo-Inositol 3-phosphate + H2O <=> myo-Inositol + Orthophosphate (R01187, EC 3.1.3.25). Catalysed by myo-inositol-1(or 4)-monophosphatase: C6361_15215, C6361_35790.
* Inositol 1-phosphate => myo-Inositol. Inositol 1-phosphate + H2O <=> myo-Inositol + Orthophosphate (R01185, EC 3.1.3.25). Catalysed by myo-inositol-1(or 4)-monophosphatase: C6361_15215, C6361_35790.
* myo-Inositol <=> 2,4,6/3,5-Pentahydroxycyclohexanone. myo-Inositol + NAD+ <=> 2,4,6/3,5-Pentahydroxycyclohexanone + NADH + H+ (R01183, EC 1.1.1.18). Catalysed by myo-inositol 2-dehydrogenase / D-chiro-inositol 1-dehydrogenase: C6361_27840.
* 2,4,6/3,5-Pentahydroxycyclohexanone <=> 3D-3,5/4-Trihydroxycyclohexane-1,2-dione. 2,4,6/3,5-Pentahydroxycyclohexanone <=> 3D-3,5/4-Trihydroxycyclohexane-1,2-dione + H2O (R02782, EC 4.2.1.44). Catalysed by inosose dehydratase: C6361_04625.
* 3D-3,5/4-Trihydroxycyclohexane-1,2-dione => 5-Deoxy-D-glucuronate. 3D-3,5/4-Trihydroxycyclohexane-1,2-dione + H2O <=> 5-Deoxy-D-glucuronate (R08603, EC 3.7.1.22). Catalysed by 3D-(3,5/4)-trihydroxycyclohexane-1,2-dione acylhydrolase (decyclizing): iolD (C6361_24330).
* 5-Deoxy-D-glucuronate <=> 2-Deoxy-5-keto-D-gluconic acid (R08503, EC 5.3.1.30). Catalysed by 5-deoxy-glucuronate isomerase: iolB (C6361_06285), iolB (C6361_24325).
* 2-Deoxy-5-keto-D-gluconic acid => 2-Deoxy-5-keto-D-gluconic acid 6-phosphate. 2-Deoxy-5-keto-D-gluconic acid + ATP <=> 2-Deoxy-5-keto-D-gluconic acid 6-phosphate + ADP (R05661, EC 2.7.1.92). Catalysed by 5-dehydro-2-deoxygluconokinase: iolC (C6361_06840).
* 3-Oxopropanoate => Acetyl-CoA. 3-Oxopropanoate + CoA + NAD+ <=> Acetyl-CoA + CO2 + NADH + H+ (R00705, EC 1.2.1.18, 1.2.1.27). Catalysed by malonate-semialdehyde dehydrogenase (acetylating) / methylmalonate-semialdehyde dehydrogenase: mmsA (C6361_02715).
* 3-Oxopropanoate => Acetyl-CoA. 3-Oxopropanoate + CoA + NADP+ <=> Acetyl-CoA + CO2 + NADPH + H+ (R00706, EC 1.2.1.18). Catalysed by malonate-semialdehyde dehydrogenase (acetylating) / methylmalonate-semialdehyde dehydrogenase: mmsA.
* Glycerone phosphate => D-Glyceraldehyde 3-phosphate. D-Glyceraldehyde 3-phosphate <=> Glycerone phosphate (R01015, EC 5.3.1.1). Catalysed by triosephosphate isomerase (TIM): C6361_24555.
* 1D-myo-Inositol 3-phosphate => 1-Phosphatidyl-1D-myo-inositol 3-phosphate. 1D-myo-Inositol 3-phosphate + CDP-diacylglycerol <=> 1-Phosphatidyl-1D-myo-inositol 3-phosphate + CMP (R13328, EC 2.7.8.-). Catalysed by phosphatidylinositol phosphate synthase: C6361_23590.
* myo-Inositol 4-phosphate => myo-Inositol. myo-Inositol 4-phosphate + H2O <=> myo-Inositol + Orthophosphate (R01186, EC 3.1.3.25). Catalysed by myo-inositol-1(or 4)-monophosphatase: C6361_15215, C6361_35790.
* D-Glucose 6-phosphate <=> 1D-myo-Inositol 3-phosphate (R07324, EC 5.5.1.4). Catalysed by myo-inositol-1-phosphate synthase: C6361_17810, C6361_31280.
* 1D-chiro-Inositol <=> 1-Keto-D-chiro-inositol. 1D-chiro-Inositol + NAD+ <=> 1-Keto-D-chiro-inositol + NADH + H+ (R09951, EC 1.1.1.369). Catalysed by myo-inositol 2-dehydrogenase / D-chiro-inositol 1-dehydrogenase: C6361_27840.

This pathway is Inositol phosphate metabolism - Plantactinospora sp. BC1.
KEGG pathway plab00562
Class: Metabolism > Carbohydrate metabolism
